Biosynthesis of cofactors - Pacificitalea manganoxidans
KEGG pathway cmag01240
Organism: Pacificitalea manganoxidans (Prokaryotes > Bacteria > Alphaproteobacteria > Pacificitalea)
Genes are placed on KEGG's reference pathway by orthology. The organism may not use every step.
Class: Pathway map

[Pyrimidine ribonucleotide biosynthesis, UMP => UDP/UTP,CDP/CTP (module M00052, complete in this genome)]
1) UMP <=> UDP. ATP + UMP <=> ADP + UDP (R00158, EC 2.7.4.22). Catalysed by uridylate kinase: CBW24_07600.
2) UDP <=> UTP. ATP + UDP <=> ADP + UTP (R00156, EC 2.7.4.6). Catalysed by nucleoside-diphosphate kinase: CBW24_10290.
3) UTP => CTP. ATP + UTP + Ammonia <=> ADP + Orthophosphate + CTP (R00571, EC 6.3.4.2). Catalysed by CTP synthase: CBW24_04965. Alternatively: ATP + UTP + L-Glutamine + H2O <=> ADP + Orthophosphate + CTP + L-Glutamate (R00573, EC 6.3.4.2). Catalysed by CTP synthase: CBW24_04965.
4) CTP <=> CDP. ATP + CDP <=> ADP + CTP (R00570, EC 2.7.4.6). Catalysed by nucleoside-diphosphate kinase: CBW24_10290.

[Coenzyme A biosynthesis, pantothenate => CoA (module M00120, complete in this genome)]
1) Pantothenate => D-4'-Phosphopantothenate. ATP + Pantothenate <=> ADP + D-4'-Phosphopantothenate (R03018, EC 2.7.1.33). Catalysed by type III pantothenate kinase: CBW24_06635.
2) D-4'-Phosphopantothenate => (R)-4'-Phosphopantothenoyl-L-cysteine. CTP + D-4'-Phosphopantothenate + L-Cysteine <=> CMP + Diphosphate + (R)-4'-Phosphopantothenoyl-L-cysteine (R04231, EC 6.3.2.5). Catalysed by phosphopantothenoylcysteine decarboxylase / phosphopantothenate---cysteine ligase: CBW24_14260.
3) (R)-4'-Phosphopantothenoyl-L-cysteine => Pantetheine 4'-phosphate. (R)-4'-Phosphopantothenoyl-L-cysteine <=> Pantetheine 4'-phosphate + CO2 (R03269, EC 4.1.1.36). Catalysed by phosphopantothenoylcysteine decarboxylase / phosphopantothenate---cysteine ligase: CBW24_14260.
4) Pantetheine 4'-phosphate => Dephospho-CoA. ATP + Pantetheine 4'-phosphate <=> Diphosphate + Dephospho-CoA (R03035, EC 2.7.7.3). Catalysed by pantetheine-phosphate adenylyltransferase: CBW24_09200.
5) Dephospho-CoA => CoA. ATP + Dephospho-CoA <=> ADP + CoA (R00130, EC 2.7.1.24). Catalysed by dephospho-CoA kinase: CBW24_00660.

[Molybdenum cofactor biosynthesis, GTP => molybdenum cofactor (module M00880, complete in this genome)]
1) GTP => (8S)-3',8-Cyclo-7,8-dihydroguanosine 5'-triphosphate. GTP + S-Adenosyl-L-methionine + Reduced acceptor <=> (8S)-3',8-Cyclo-7,8-dihydroguanosine 5'-triphosphate + 5'-Deoxyadenosine + L-Methionine + Acceptor (R09394, EC 4.1.99.22). Catalysed by GTP 3',8-cyclase: CBW24_10075.
2) (8S)-3',8-Cyclo-7,8-dihydroguanosine 5'-triphosphate => Precursor Z. (8S)-3',8-Cyclo-7,8-dihydroguanosine 5'-triphosphate + H2O <=> Precursor Z + Diphosphate (R11372, EC 4.6.1.17). Catalysed by cyclic pyranopterin monophosphate synthase: CBW24_09135.
3) Precursor Z => Molybdopterin. Precursor Z + 2 Thiocarboxy-[sulfur-carrier protein] <=> Molybdopterin + 2 Sulfur-carrier protein (R09395, EC 2.8.1.12). Catalysed by molybdopterin synthase catalytic subunit: CBW24_14370.
4) Molybdopterin => Adenylated molybdopterin. ATP + Molybdopterin <=> Diphosphate + Adenylated molybdopterin (R09726, EC 2.7.7.75). Catalysed by molybdopterin adenylyltransferase: CBW24_13850.
5) Adenylated molybdopterin => Molybdoenzyme molybdenum cofactor. Adenylated molybdopterin + Molybdate <=> Molybdoenzyme molybdenum cofactor + AMP + H2O (R09735, EC 2.10.1.1). Catalysed by molybdopterin molybdotransferase: CBW24_09140.

[Adenine ribonucleotide biosynthesis, IMP => ADP,ATP (module M00049, complete in this genome)]
1) IMP => N6-(1,2-Dicarboxyethyl)-AMP. GTP + IMP + L-Aspartate <=> GDP + Orthophosphate + N6-(1,2-Dicarboxyethyl)-AMP (R01135, EC 6.3.4.4). Catalysed by adenylosuccinate synthase: CBW24_04950.
2) N6-(1,2-Dicarboxyethyl)-AMP => AMP. N6-(1,2-Dicarboxyethyl)-AMP <=> Fumarate + AMP (R01083, EC 4.3.2.2). Catalysed by adenylosuccinate lyase: CBW24_09035.
3) AMP => ADP. ATP + AMP <=> 2 ADP (R00127, EC 2.7.4.3). Catalysed by adenylate kinase: CBW24_13535.
4) ADP => ATP. ATP + NDP <=> ADP + Nucleoside triphosphate (R00331, EC 2.7.4.6). Catalysed by nucleoside-diphosphate kinase: CBW24_10290.

[Lipoic acid biosynthesis, plants and bacteria, octanoyl-ACP => dihydrolipoyl-E2/H (module M00881, complete in this genome)]
1) Octanoyl-[acp] => [Lipoyl-carrier protein E2]-N6-octanoyl-L-lysine. Octanoyl-[acp] + Lipoyl-carrier protein E2 <=> [Lipoyl-carrier protein E2]-N6-octanoyl-L-lysine + Acyl-carrier protein (R12427, EC 2.3.1.181). Catalysed by lipoyl(octanoyl) transferase: CBW24_10775.
2) [Lipoyl-carrier protein E2]-N6-octanoyl-L-lysine => Enzyme N6-(dihydrolipoyl)lysine. [Lipoyl-carrier protein E2]-N6-octanoyl-L-lysine + [Fe-S] cluster scaffold protein carrying a [4Fe-4S]2+ cluster + 2 S-Adenosyl-L-methionine + 2 Reduced [2Fe-2S] ferredoxin + 8 H+ <=> Enzyme N6-(dihydrolipoyl)lysine + [Fe-S] cluster scaffold protein + 2 Hydrogen sulfide + 4 Fe2+ + 2 L-Methionine + 2 5'-Deoxyadenosine + 2 Oxidized [2Fe-2S] ferredoxin (R12423, EC 2.8.1.8). Catalysed by lipoyl synthase: CBW24_06860.
3) From the substrate of step 1: Octanoyl-[acp] => [Glycine cleavage system H]-N6-octanoyl-L-lysine. Octanoyl-[acp] + Glycine cleavage system H <=> [Glycine cleavage system H]-N6-octanoyl-L-lysine + Acyl-carrier protein (R12428, EC 2.3.1.181). Catalysed by lipoyl(octanoyl) transferase: CBW24_10775.
4) [Glycine cleavage system H]-N6-octanoyl-L-lysine => Dihydrolipoylprotein. [Glycine cleavage system H]-N6-octanoyl-L-lysine + [Fe-S] cluster scaffold protein carrying a [4Fe-4S]2+ cluster + 2 S-Adenosyl-L-methionine + 2 Reduced [2Fe-2S] ferredoxin + 8 H+ <=> Dihydrolipoylprotein + [Fe-S] cluster scaffold protein + 2 Hydrogen sulfide + 4 Fe2+ + 2 L-Methionine + 2 5'-Deoxyadenosine + 2 Oxidized [2Fe-2S] ferredoxin (R12424, EC 2.8.1.8). Catalysed by lipoyl synthase: CBW24_06860.

[Glutathione biosynthesis, glutamate => glutathione (module M00118, complete in this genome)]
1) L-Glutamate => gamma-L-Glutamyl-L-cysteine. ATP + L-Glutamate + L-Cysteine <=> ADP + Orthophosphate + gamma-L-Glutamyl-L-cysteine (R00894, EC 6.3.2.2). Catalysed by glutamate---cysteine ligase: CBW24_13885.
2) gamma-L-Glutamyl-L-cysteine => Glutathione. ATP + gamma-L-Glutamyl-L-cysteine + Glycine <=> ADP + Orthophosphate + Glutathione (R00497, EC 6.3.2.3). Catalysed by glutathione synthase: CBW24_14280.

[Riboflavin biosynthesis, plants and bacteria, GTP => riboflavin/FMN/FAD (module M00125, partly present)]
1) GTP => 2,5-Diamino-6-(5-phospho-D-ribosylamino)pyrimidin-4(3H)-one. GTP + 4 H2O <=> Formate + 2,5-Diamino-6-(5-phospho-D-ribosylamino)pyrimidin-4(3H)-one + 2 Orthophosphate (R00425, EC 3.5.4.25). Catalysed by GTP cyclohydrolase II: CBW24_01235; 3,4-dihydroxy 2-butanone 4-phosphate synthase / GTP cyclohydrolase II: CBW24_04275.
2) 2,5-Diamino-6-(5-phospho-D-ribosylamino)pyrimidin-4(3H)-one => 5-Amino-6-(5'-phosphoribosylamino)uracil. 2,5-Diamino-6-(5-phospho-D-ribosylamino)pyrimidin-4(3H)-one + H2O <=> 5-Amino-6-(5'-phosphoribosylamino)uracil + Ammonia (R03459, EC 3.5.4.26). Catalysed by diaminohydroxyphosphoribosylaminopyrimidine deaminase / 5-amino-6-(5-phosphoribosylamino)uracil reductase: CBW24_07510.
3) 5-Amino-6-(5'-phosphoribosylamino)uracil => 5-Amino-6-(5'-phospho-D-ribitylamino)uracil. 5-Amino-6-(5'-phospho-D-ribitylamino)uracil + NADP+ <=> 5-Amino-6-(5'-phosphoribosylamino)uracil + NADPH + H+ (R03458, EC 1.1.1.193). Catalysed by diaminohydroxyphosphoribosylaminopyrimidine deaminase / 5-amino-6-(5-phosphoribosylamino)uracil reductase: CBW24_07510.
4) 5-Amino-6-(5'-phospho-D-ribitylamino)uracil => 5-Amino-6-(1-D-ribitylamino)uracil. Reaction R07280. No gene is listed for this step.
5) New starting compound: D-Ribulose 5-phosphate => L-3,4-Dihydroxybutan-2-one 4-phosphate. D-Ribulose 5-phosphate <=> L-3,4-Dihydroxybutan-2-one 4-phosphate + Formate (R07281, EC 4.1.99.12). Catalysed by 3,4-dihydroxy 2-butanone 4-phosphate synthase / GTP cyclohydrolase II: CBW24_04275.
6) 5-Amino-6-(1-D-ribitylamino)uracil + L-3,4-Dihydroxybutan-2-one 4-phosphate => 6,7-Dimethyl-8-(D-ribityl)lumazine. 5-Amino-6-(1-D-ribitylamino)uracil + L-3,4-Dihydroxybutan-2-one 4-phosphate <=> 6,7-Dimethyl-8-(D-ribityl)lumazine + 2 H2O + Orthophosphate (R04457, EC 2.5.1.78). Catalysed by 6,7-dimethyl-8-ribityllumazine synthase: CBW24_03565, CBW24_04280.
7) 6,7-Dimethyl-8-(D-ribityl)lumazine => Riboflavin. 2 6,7-Dimethyl-8-(D-ribityl)lumazine <=> Riboflavin + 5-Amino-6-(1-D-ribitylamino)uracil (R00066, EC 2.5.1.9). Catalysed by riboflavin synthase: CBW24_04265.
8) Riboflavin => FMN. ATP + Riboflavin <=> ADP + FMN (R00549, EC 2.7.1.26). Catalysed by riboflavin kinase / FMN adenylyltransferase: CBW24_12310.
9) FMN => FAD. ATP + FMN <=> Diphosphate + FAD (R00161, EC 2.7.7.2). Catalysed by riboflavin kinase / FMN adenylyltransferase: CBW24_12310.

[Heme biosynthesis, plants and bacteria, glutamate => heme (module M00121, partly present)]
1) L-Glutamate => L-Glutamyl-tRNA(Glu). tRNA(Glu) + L-Glutamate + ATP <=> L-Glutamyl-tRNA(Glu) + Diphosphate + AMP (R05578, EC 6.1.1.17). Catalysed by glutamyl-tRNA synthetase: CBW24_04180, CBW24_07360.
2) L-Glutamyl-tRNA(Glu) => (S)-4-Amino-5-oxopentanoate. Reaction R04109. No gene is listed for this step.
3) (S)-4-Amino-5-oxopentanoate => 5-Aminolevulinate. Reaction R02272. No gene is listed for this step.
4) 5-Aminolevulinate => Porphobilinogen. 2 5-Aminolevulinate <=> Porphobilinogen + 2 H2O (R00036, EC 4.2.1.24). Catalysed by porphobilinogen synthase: CBW24_09390.
5) Porphobilinogen => Hydroxymethylbilane. 4 Porphobilinogen + H2O <=> Hydroxymethylbilane + 4 Ammonia (R00084, EC 2.5.1.61). Catalysed by hydroxymethylbilane synthase: CBW24_02535.
6) Hydroxymethylbilane => Uroporphyrinogen III. Hydroxymethylbilane <=> Uroporphyrinogen III + H2O (R03165, EC 4.2.1.75). Catalysed by uroporphyrinogen-III synthase: CBW24_01750.
7) Uroporphyrinogen III => Coproporphyrinogen III. Uroporphyrinogen III <=> Coproporphyrinogen III + 4 CO2 (R03197, EC 4.1.1.37). Catalysed by uroporphyrinogen decarboxylase: CBW24_02540.
8) Coproporphyrinogen III => Protoporphyrinogen IX. Coproporphyrinogen III + Oxygen <=> Protoporphyrinogen IX + 2 CO2 + 2 H2O (R03220, EC 1.3.3.3). Catalysed by coproporphyrinogen III oxidase: CBW24_02830.
9) Protoporphyrinogen IX => Protoporphyrin. Protoporphyrinogen IX + 3 Acceptor <=> Protoporphyrin + 3 Reduced acceptor (R12605, EC 1.3.99.-). Catalysed by protoporphyrinogen IX oxidase: CBW24_00675.
10) Protoporphyrin => Heme. Protoporphyrin + Fe2+ <=> Heme + 2 H+ (R00310, EC 4.98.1.1). Catalysed by protoporphyrin/coproporphyrin ferrochelatase: CBW24_01325.

[Pimeloyl-ACP biosynthesis, BioC-BioH pathway, malonyl-ACP => pimeloyl-ACP (module M00572, partly present)]
1) Malonyl-[acyl-carrier protein] => Malonyl-[acp] methyl ester. Reaction R09543. No gene is listed for this step.
2) Malonyl-[acp] methyl ester => 3-Ketoglutaryl-[acp] methyl ester. Malonyl-[acp] methyl ester + Malonyl-[acyl-carrier protein] <=> 3-Ketoglutaryl-[acp] methyl ester + CO2 + Acyl-carrier protein (R10115, EC 2.3.1.179, 2.3.1.41). Catalysed by 3-oxoacyl-[acyl-carrier-protein] synthase I: CBW24_12600; 3-oxoacyl-[acyl-carrier-protein] synthase II: CBW24_06200.
3) 3-Ketoglutaryl-[acp] methyl ester => 3-Hydroxyglutaryl-[acp] methyl ester. 3-Ketoglutaryl-[acp] methyl ester + NADPH + H+ <=> 3-Hydroxyglutaryl-[acp] methyl ester + NADP+ (R10116, EC 1.1.1.100). Catalysed by 3-oxoacyl-[acyl-carrier protein] reductase: CBW24_06190, CBW24_10680, CBW24_15410, CBW24_15860, CBW24_17025.
4) 3-Hydroxyglutaryl-[acp] methyl ester => Enoylglutaryl-[acp] methyl ester. 3-Hydroxyglutaryl-[acp] methyl ester <=> Enoylglutaryl-[acp] methyl ester + H2O (R10117, EC 4.2.1.59). Catalysed by 3-hydroxyacyl-[acyl-carrier-protein] dehydratase: CBW24_07640.
5) Enoylglutaryl-[acp] methyl ester => Glutaryl-[acp] methyl ester. Enoylglutaryl-[acp] methyl ester + NADPH + H+ <=> Glutaryl-[acp] methyl ester + NADP+ (R10118, EC 1.3.1.10). Catalysed by enoyl-[acyl-carrier protein] reductase I: CBW24_04515, CBW24_12605.
6) Glutaryl-[acp] methyl ester => 3-Ketopimeloyl-[acp] methyl ester. Glutaryl-[acp] methyl ester + Malonyl-[acyl-carrier protein] <=> 3-Ketopimeloyl-[acp] methyl ester + CO2 + Acyl-carrier protein (R10119, EC 2.3.1.179, 2.3.1.41). Catalysed by 3-oxoacyl-[acyl-carrier-protein] synthase I: CBW24_12600; 3-oxoacyl-[acyl-carrier-protein] synthase II: CBW24_06200.
7) 3-Ketopimeloyl-[acp] methyl ester => 3-Hydroxypimeloyl-[acp] methyl ester. 3-Ketopimeloyl-[acp] methyl ester + NADPH + H+ <=> 3-Hydroxypimeloyl-[acp] methyl ester + NADP+ (R10120, EC 1.1.1.100). Catalysed by 3-oxoacyl-[acyl-carrier protein] reductase: CBW24_06190, CBW24_10680, CBW24_15410, CBW24_15860, CBW24_17025.
8) 3-Hydroxypimeloyl-[acp] methyl ester => Enoylpimeloyl-[acp] methyl ester. 3-Hydroxypimeloyl-[acp] methyl ester <=> Enoylpimeloyl-[acp] methyl ester + H2O (R10121, EC 4.2.1.59). Catalysed by 3-hydroxyacyl-[acyl-carrier-protein] dehydratase: CBW24_07640.
9) Enoylpimeloyl-[acp] methyl ester => Pimeloyl-[acyl-carrier protein] methyl ester. Enoylpimeloyl-[acp] methyl ester + NADPH + H+ <=> Pimeloyl-[acyl-carrier protein] methyl ester + NADP+ (R10122, EC 1.3.1.10). Catalysed by enoyl-[acyl-carrier protein] reductase I: CBW24_04515, CBW24_12605.
10) Pimeloyl-[acyl-carrier protein] methyl ester => Pimeloyl-[acyl-carrier protein]. Reaction R09725. No gene is listed for this step.

[De novo pyrimidine biosynthesis, glutamine (+ PRPP) => UMP (module M00051, partly present)]
1) L-Glutamine => Carbamoyl phosphate. 2 ATP + L-Glutamine + HCO3- + H2O <=> 2 ADP + Orthophosphate + L-Glutamate + Carbamoyl phosphate (R00575, EC 6.3.5.5). Catalysed by carbamoyl-phosphate synthase large subunit: CBW24_10445; carbamoyl-phosphate synthase small subunit: CBW24_05270.
2) Carbamoyl phosphate => N-Carbamoyl-L-aspartate. Carbamoyl phosphate + L-Aspartate <=> Orthophosphate + N-Carbamoyl-L-aspartate (R01397, EC 2.1.3.2). Catalysed by aspartate carbamoyltransferase catalytic subunit: CBW24_13860.
3) N-Carbamoyl-L-aspartate => (S)-Dihydroorotate. (S)-Dihydroorotate + H2O <=> N-Carbamoyl-L-aspartate (R01993, EC 3.5.2.3). Catalysed by dihydroorotase: CBW24_09185, CBW24_13870, CBW24_17270.
4) (S)-Dihydroorotate => Orotate. (S)-Dihydroorotate + Quinone <=> Orotate + Hydroquinone (R01868, EC 1.3.5.2). Catalysed by dihydroorotate dehydrogenase: CBW24_02620. Alternatively: (S)-Dihydroorotate + NAD+ <=> Orotate + H+ + NADH (R01869, EC 1.3.1.14). Catalysed by dihydroorotate dehydrogenase electron transfer subunit: CBW24_15990; dihydroorotate dehydrogenase (NAD+) catalytic subunit: CBW24_15985.
5) Orotate + 5-Phospho-alpha-D-ribose 1-diphosphate => Orotidine 5'-phosphate. Orotidine 5'-phosphate + Diphosphate <=> Orotate + 5-Phospho-alpha-D-ribose 1-diphosphate (R01870, EC 2.4.2.10). Catalysed by orotate phosphoribosyltransferase: CBW24_09190, CBW24_15975.
6) Orotidine 5'-phosphate => UMP. Orotidine 5'-phosphate <=> UMP + CO2 (R00965, EC 4.1.1.23). Catalysed by orotidine-5'-phosphate decarboxylase: CBW24_01545.

[Siroheme biosynthesis, glutamyl-tRNA => siroheme (module M00846, partly present)]
1) L-Glutamyl-tRNA(Glu) => (S)-4-Amino-5-oxopentanoate. Reaction R04109. No gene is listed for this step.
2) (S)-4-Amino-5-oxopentanoate => 5-Aminolevulinate. Reaction R02272. No gene is listed for this step.
3) 5-Aminolevulinate => Porphobilinogen. Reaction R00036 (CBW24_09390), as in step 4 of module M00121.
4) Porphobilinogen => Hydroxymethylbilane. Reaction R00084 (CBW24_02535), as in step 5 of module M00121.
5) Hydroxymethylbilane => Uroporphyrinogen III. Reaction R03165 (CBW24_01750), as in step 6 of module M00121.
6) Uroporphyrinogen III => Precorrin 2. 2 S-Adenosyl-L-methionine + Uroporphyrinogen III <=> 2 S-Adenosyl-L-homocysteine + Precorrin 2 (R03194, EC 2.1.1.107). Catalysed by uroporphyrin-III C-methyltransferase / precorrin-2 dehydrogenase / sirohydrochlorin ferrochelatase: CBW24_10035, CBW24_10665.
7) Precorrin 2 => Sirohydrochlorin. Precorrin 2 + NAD+ <=> Sirohydrochlorin + NADH + H+ (R03947, EC 1.3.1.76). Catalysed by uroporphyrin-III C-methyltransferase / precorrin-2 dehydrogenase / sirohydrochlorin ferrochelatase: CBW24_10035, CBW24_10665.
8) Sirohydrochlorin => Siroheme. Siroheme + 2 H+ <=> Fe2+ + Sirohydrochlorin (R02864, EC 4.99.1.4). Catalysed by uroporphyrin-III C-methyltransferase / precorrin-2 dehydrogenase / sirohydrochlorin ferrochelatase: CBW24_10035, CBW24_10665.

[Ubiquinone biosynthesis, prokaryotes, chorismate (+ polyprenyl-PP) => ubiquinol (module M00117, partly present)]
1) Chorismate <=> 4-Hydroxybenzoate. Reaction R01302. No gene is listed for this step.
2) 4-Hydroxybenzoate + all-trans-Polyprenyl diphosphate => 4-Hydroxy-3-polyprenylbenzoate. all-trans-Polyprenyl diphosphate + 4-Hydroxybenzoate <=> 4-Hydroxy-3-polyprenylbenzoate + Diphosphate (R05000, EC 2.5.1.39). Catalysed by 4-hydroxybenzoate polyprenyltransferase: CBW24_13905.
3) 4-Hydroxy-3-polyprenylbenzoate => 2-Polyprenylphenol. Reaction R04985. No gene is listed for this step.
4) 2-Polyprenylphenol => 2-Polyprenyl-6-hydroxyphenol. Reaction R08768. No gene is listed for this step.
5) 2-Polyprenyl-6-hydroxyphenol => 2-Polyprenyl-6-methoxyphenol. 2-Polyprenyl-6-hydroxyphenol + S-Adenosyl-L-methionine <=> 2-Polyprenyl-6-methoxyphenol + S-Adenosyl-L-homocysteine (R08769, EC 2.1.1.222). Catalysed by 2-polyprenyl-6-hydroxyphenyl methylase / 3-demethylubiquinone-9 3-methyltransferase: CBW24_13955.
6) 2-Polyprenyl-6-methoxyphenol => 2-Methoxy-6-all-trans-polyprenyl-1,4-benzoquinol. 2-Polyprenyl-6-methoxyphenol + Oxygen <=> 2-Methoxy-6-all-trans-polyprenyl-1,4-benzoquinol + H2O (R12658, EC 1.14.13.-). Catalysed by 2-octaprenyl-6-methoxyphenol hydroxylase: CBW24_02805, CBW24_05035.
7) 2-Methoxy-6-all-trans-polyprenyl-1,4-benzoquinol => 5-Methoxy-2-methyl-3-(all-trans-polyprenyl)benzene-1,4-diol. S-Adenosyl-L-methionine + 2-Methoxy-6-all-trans-polyprenyl-1,4-benzoquinol <=> S-Adenosyl-L-homocysteine + 5-Methoxy-2-methyl-3-(all-trans-polyprenyl)benzene-1,4-diol (R09737, EC 2.1.1.201). Catalysed by demethylmenaquinone methyltransferase / 2-methoxy-6-polyprenyl-1,4-benzoquinol methylase: CBW24_15170.
8) 5-Methoxy-2-methyl-3-(all-trans-polyprenyl)benzene-1,4-diol => 3-Demethylubiquinol. Reaction R12067. No gene is listed for this step.
9) 3-Demethylubiquinol => Ubiquinol. S-Adenosyl-L-methionine + 3-Demethylubiquinol <=> S-Adenosyl-L-homocysteine + Ubiquinol (R12657, EC 2.1.1.64). Catalysed by 2-polyprenyl-6-hydroxyphenyl methylase / 3-demethylubiquinone-9 3-methyltransferase: CBW24_13955.

[Pyridoxal phosphate biosynthesis, erythrose-4P => pyridoxal-P (module M00124, partly present)]
1) D-Erythrose 4-phosphate <=> 4-Phospho-D-erythronate. Reaction R01825. No gene is listed for this step.
2) 4-Phospho-D-erythronate <=> 2-Oxo-3-hydroxy-4-phosphobutanoate. Reaction R04210. No gene is listed for this step.
3) 2-Oxo-3-hydroxy-4-phosphobutanoate <=> O-Phospho-4-hydroxy-L-threonine. O-Phospho-4-hydroxy-L-threonine + 2-Oxoglutarate <=> 2-Oxo-3-hydroxy-4-phosphobutanoate + L-Glutamate (R05085, EC 2.6.1.52). Catalysed by phosphoserine aminotransferase: CBW24_01370.
4) O-Phospho-4-hydroxy-L-threonine => 2-Amino-3-oxo-4-phosphonooxybutyrate. O-Phospho-4-hydroxy-L-threonine + NAD+ <=> 2-Amino-3-oxo-4-phosphonooxybutyrate + NADH + H+ (R05681, EC 1.1.1.262). Catalysed by 4-hydroxythreonine-4-phosphate dehydrogenase: CBW24_06405, CBW24_15440.
5) 2-Amino-3-oxo-4-phosphonooxybutyrate => 3-Amino-2-oxopropyl phosphate. 2-Amino-3-oxo-4-phosphonooxybutyrate <=> 3-Amino-2-oxopropyl phosphate + CO2 (R07406, EC 1.1.1.262). Catalysed by 4-hydroxythreonine-4-phosphate dehydrogenase: CBW24_06405, CBW24_15440.
6) 3-Amino-2-oxopropyl phosphate => Pyridoxine phosphate. 3-Amino-2-oxopropyl phosphate + 1-Deoxy-D-xylulose 5-phosphate <=> Pyridoxine phosphate + Orthophosphate + 2 H2O (R05838, EC 2.6.99.2). Catalysed by pyridoxine 5-phosphate synthase: CBW24_01890.
7) Pyridoxine phosphate => Pyridoxal phosphate. Pyridoxine phosphate + Oxygen <=> Hydrogen peroxide + Pyridoxal phosphate (R00278, EC 1.4.3.5). Catalysed by pyridoxamine 5'-phosphate oxidase: CBW24_04520.

[C1-unit interconversion, prokaryotes (module M00140, partly present)]
1) Tetrahydrofolate => 5,10-Methylenetetrahydrofolate. 5,10-Methylenetetrahydrofolate + Glycine + H2O <=> Tetrahydrofolate + L-Serine (R00945, EC 2.1.2.1). Catalysed by glycine hydroxymethyltransferase: glyA (CBW24_02720).
2) 5,10-Methylenetetrahydrofolate <=> 5,10-Methenyltetrahydrofolate. 5,10-Methylenetetrahydrofolate + NADP+ <=> 5,10-Methenyltetrahydrofolate + NADPH (R01220, EC 1.5.1.5). Catalysed by methylenetetrahydrofolate dehydrogenase (NADP+) / methenyltetrahydrofolate cyclohydrolase: CBW24_05330.
3) 5,10-Methenyltetrahydrofolate <=> 10-Formyltetrahydrofolate. 5,10-Methenyltetrahydrofolate + H2O <=> 10-Formyltetrahydrofolate + H+ (R01655, EC 3.5.4.9). Catalysed by methylenetetrahydrofolate dehydrogenase (NADP+) / methenyltetrahydrofolate cyclohydrolase: CBW24_05330.
4) 10-Formyltetrahydrofolate => Tetrahydrofolate. Reaction R00943. No gene is listed for this step.

[NAD biosynthesis, aspartate => quinolinate => NAD (module M00115, partly present)]
1) L-Aspartate => Iminoaspartate. Reaction R00481 or R07410 or R07407. No gene is listed for this step.
2) Iminoaspartate => Quinolinate. Reaction R04292. No gene is listed for this step.
3) Quinolinate => Nicotinate D-ribonucleotide. Nicotinate D-ribonucleotide + Diphosphate + CO2 <=> Quinolinate + 5-Phospho-alpha-D-ribose 1-diphosphate (R03348, EC 2.4.2.19). Catalysed by nicotinate-nucleotide pyrophosphorylase (carboxylating): CBW24_15755.
4) Nicotinate D-ribonucleotide => Deamino-NAD+. ATP + Nicotinate D-ribonucleotide <=> Diphosphate + Deamino-NAD+ (R03005, EC 2.7.7.18). Catalysed by nicotinate-nucleotide adenylyltransferase: CBW24_03835.
5) Deamino-NAD+ => NAD+. ATP + Deamino-NAD+ + Ammonia <=> AMP + Diphosphate + NAD+ (R00189, EC 6.3.1.5). Catalysed by NAD+ synthase: CBW24_04165.

[Pantothenate biosynthesis, valine/L-aspartate => pantothenate (module M00119, partly present)]
1) L-Valine <=> 3-Methyl-2-oxobutanoic acid. L-Valine + 2-Oxoglutarate <=> 3-Methyl-2-oxobutanoic acid + L-Glutamate (R01214, EC 2.6.1.42). Catalysed by branched-chain amino acid aminotransferase: CBW24_03980, CBW24_05690, CBW24_14730.
2) 3-Methyl-2-oxobutanoic acid => 2-Dehydropantoate. 5,10-Methylenetetrahydrofolate + 3-Methyl-2-oxobutanoic acid + H2O <=> Tetrahydrofolate + 2-Dehydropantoate (R01226, EC 2.1.2.11). Catalysed by 3-methyl-2-oxobutanoate hydroxymethyltransferase: CBW24_14010.
3) 2-Dehydropantoate => (R)-Pantoate. Reaction R02472. No gene is listed for this step.
4) New starting compound: L-Aspartate => beta-Alanine. Reaction R00489. No gene is listed for this step.
5) (R)-Pantoate + beta-Alanine => Pantothenate. ATP + (R)-Pantoate + beta-Alanine <=> AMP + Diphosphate + Pantothenate (R02473, EC 6.3.2.1). Catalysed by pantoate--beta-alanine ligase: CBW24_01225.

[Further reactions]
- Hydrogenobyrinate a,c diamide => Cob(II)yrinate a,c diamide. Hydrogenobyrinate a,c diamide + Cobalt ion + ATP + H2O <=> Cob(II)yrinate a,c diamide + Orthophosphate + ADP + H+ (R05227, EC 6.6.1.2). Catalysed by cobaltochelatase CobS: CBW24_11190; cobaltochelatase CobT: CBW24_09245.
- 1-Deoxy-D-xylulose 5-phosphate + Iminoglycine + Thiocarboxy-[sulfur-carrier protein] => 2-[(2R,5Z)-2-Carboxy-4-methylthiazol-5(2H)-ylidene]ethyl phosphate. 1-Deoxy-D-xylulose 5-phosphate + Iminoglycine + Thiocarboxy-[sulfur-carrier protein] <=> 2-[(2R,5Z)-2-Carboxy-4-methylthiazol-5(2H)-ylidene]ethyl phosphate + Sulfur-carrier protein + 2 H2O (R10247, EC 2.8.1.10). Catalysed by thiazole synthase: CBW24_11810.
- 4-Amino-2-methyl-5-(phosphooxymethyl)pyrimidine => 4-Amino-5-hydroxymethyl-2-methylpyrimidine diphosphate. ATP + 4-Amino-2-methyl-5-(phosphooxymethyl)pyrimidine <=> ADP + 4-Amino-5-hydroxymethyl-2-methylpyrimidine diphosphate (R04509, EC 2.7.4.7). Catalysed by hydroxymethylpyrimidine/phosphomethylpyrimidine kinase: CBW24_11795.
- 4-Amino-5-hydroxymethyl-2-methylpyrimidine diphosphate + 2-(2-Carboxy-4-methylthiazol-5-yl)ethyl phosphate => Thiamin monophosphate. 4-Amino-5-hydroxymethyl-2-methylpyrimidine diphosphate + 2-(2-Carboxy-4-methylthiazol-5-yl)ethyl phosphate <=> Thiamin monophosphate + Diphosphate + CO2 (R10712, EC 2.5.1.3). Catalysed by thiamine-phosphate pyrophosphorylase: CBW24_10690, CBW24_11815.
- Demethylmenaquinol => Menaquinol. Demethylmenaquinol + S-Adenosyl-L-methionine <=> Menaquinol + S-Adenosyl-L-homocysteine (R09736, EC 2.1.1.163). Catalysed by demethylmenaquinone methyltransferase / 2-methoxy-6-polyprenyl-1,4-benzoquinol methylase: CBW24_15170.
- Cob(II)yrinate a,c diamide => Adenosyl cobyrinate a,c diamide. 2 ATP + 2 Cob(II)yrinate a,c diamide + [Reduced NADPH---hemoprotein reductase] <=> 2 Triphosphate + 2 Adenosyl cobyrinate a,c diamide + [Oxidized NADPH---hemoprotein reductase] (R12184, EC 2.5.1.17). Catalysed by cob(I)alamin adenosyltransferase: CBW24_13775.
- Dimethylbenzimidazole => N1-(5-Phospho-alpha-D-ribosyl)-5,6-dimethylbenzimidazole. Nicotinate D-ribonucleotide + Dimethylbenzimidazole <=> Nicotinate + N1-(5-Phospho-alpha-D-ribosyl)-5,6-dimethylbenzimidazole + H+ (R04148, EC 2.4.2.21). Catalysed by nicotinate-nucleotide--dimethylbenzimidazole phosphoribosyltransferase: CBW24_03695.
- Coproporphyrin III => Fe-coproporphyrin III. Fe-coproporphyrin III + 2 H+ <=> Coproporphyrin III + Fe2+ (R11329, EC 4.99.1.9). Catalysed by protoporphyrin/coproporphyrin ferrochelatase: CBW24_01325.
- Glycine => Iminoglycine. Glycine + Oxygen <=> Iminoglycine + Hydrogen peroxide (R07463, EC 1.4.3.19). Catalysed by glycine oxidase: CBW24_11800.
- Glycine => 5-Aminolevulinate. Succinyl-CoA + Glycine <=> 5-Aminolevulinate + CoA + CO2 (R00830, EC 2.3.1.37). Catalysed by 5-aminolevulinate synthase: CBW24_10250.
- 7,8-Dihydroneopterin => 6-(Hydroxymethyl)-7,8-dihydropterin. 7,8-Dihydroneopterin <=> Glycolaldehyde + 6-(Hydroxymethyl)-7,8-dihydropterin (R03504, EC 4.1.2.25). Catalysed by 7,8-dihydroneopterin aldolase/epimerase/oxygenase: CBW24_05425.
- 6-(Hydroxymethyl)-7,8-dihydropterin => Dihydropteroate. 6-(Hydroxymethyl)-7,8-dihydropterin + 4-Aminobenzoate <=> Dihydropteroate + H2O (R03066, EC 2.5.1.15). Catalysed by dihydropteroate synthase: CBW24_05430.
- 6-Hydroxymethyl-7,8-dihydropterin diphosphate => Dihydropteroate. 6-Hydroxymethyl-7,8-dihydropterin diphosphate + 4-Aminobenzoate <=> Diphosphate + Dihydropteroate (R03067, EC 2.5.1.15). Catalysed by dihydropteroate synthase: CBW24_05430.
- Dihydropteroate => Dihydrofolate. ATP + Dihydropteroate + L-Glutamate <=> ADP + Orthophosphate + Dihydrofolate (R02237, EC 6.3.2.12, 6.3.2.17). Catalysed by dihydrofolate synthase / folylpolyglutamate synthase: CBW24_14690.
- D-Glucose 1-phosphate => UDP-glucose. UTP + D-Glucose 1-phosphate <=> Diphosphate + UDP-glucose (R00289, EC 2.7.7.9). Catalysed by UTP--glucose-1-phosphate uridylyltransferase: CBW24_14850.
- UDP-glucose => UDP-glucuronate. UDP-glucose + H2O + 2 NAD+ <=> UDP-glucuronate + 2 NADH + 2 H+ (R00286, EC 1.1.1.22). Catalysed by UDPglucose 6-dehydrogenase: CBW24_17510.
- Thiamine => Thiamin diphosphate. ATP + Thiamine <=> AMP + Thiamin diphosphate (R00619, EC 2.7.6.2). Catalysed by thiamine pyrophosphokinase: CBW24_11755.
- 3-Aminopropanal => beta-Alanine. 3-Aminopropanal + NAD+ + H2O <=> beta-Alanine + NADH + H+ (R00904, EC 1.2.1.3). Catalysed by aldehyde dehydrogenase (NAD+): CBW24_11110, CBW24_17770.
- Chorismate => 4-Amino-4-deoxychorismate. Chorismate + L-Glutamine <=> 4-Amino-4-deoxychorismate + L-Glutamate (R01716, EC 2.6.1.85). Catalysed by para-aminobenzoate synthetase component I: CBW24_08320.
- Phylloquinone => Phylloquinol. Phylloquinone + NADH + H+ <=> Phylloquinol + NAD+ (R03816, EC 1.6.5.2). Catalysed by NAD(P)H dehydrogenase (quinone): CBW24_12795, CBW24_12800.
- Heme => Heme O. Heme + H2O + trans,trans-Farnesyl diphosphate <=> Heme O + Diphosphate (R07411, EC 2.5.1.141). Catalysed by heme o synthase: CBW24_13290.
- Heme O => Heme A. Heme O + H2O + 2 Acceptor <=> Heme A + 2 Reduced acceptor (R07412, EC 1.17.99.9). Catalysed by heme a synthase: CBW24_10700.
- GTP => 7,8-Dihydroneopterin 3'-triphosphate. GTP + H2O <=> 7,8-Dihydroneopterin 3'-triphosphate + Formate (R00424, EC 3.5.4.16). Catalysed by GTP cyclohydrolase IB: CBW24_05205.
- 4-Methyl-5-(2-phosphooxyethyl)thiazole + 4-Amino-5-hydroxymethyl-2-methylpyrimidine diphosphate => Thiamin monophosphate. 4-Amino-5-hydroxymethyl-2-methylpyrimidine diphosphate + 4-Methyl-5-(2-phosphooxyethyl)thiazole <=> Diphosphate + Thiamin monophosphate (R03223, EC 2.5.1.3). Catalysed by thiamine-phosphate pyrophosphorylase: CBW24_10690, CBW24_11815.
- Menaquinone => Menaquinol. Menaquinone + H+ + NADH <=> Menaquinol + NAD+ (R02964, EC 1.6.5.2). Catalysed by NAD(P)H dehydrogenase (quinone): CBW24_12795, CBW24_12800.
- NAD+ => NADP+. ATP + NAD+ <=> ADP + NADP+ (R00104, EC 2.7.1.23). Catalysed by NAD+ kinase: CBW24_02725.
- Tetrahydrofolate <=> THF-L-glutamate. ATP + Tetrahydrofolate + L-Glutamate <=> ADP + Orthophosphate + THF-L-glutamate (R00942, EC 6.3.2.17). Catalysed by dihydrofolate synthase / folylpolyglutamate synthase: CBW24_14690.
- UDP-glucuronate <=> UDP-D-galacturonate (R01385, EC 5.1.3.6). Catalysed by UDP-glucuronate 4-epimerase: CBW24_01540, CBW24_17925.
- Thiamine => 5-(2-Hydroxyethyl)-4-methylthiazole + 4-Amino-5-hydroxymethyl-2-methylpyrimidine. Thiamine + H2O <=> 4-Amino-5-hydroxymethyl-2-methylpyrimidine + 5-(2-Hydroxyethyl)-4-methylthiazole + H+ (R02133, EC 3.5.99.2). Catalysed by thiaminase (transcriptional activator TenA): CBW24_11830.
- 4-Amino-5-hydroxymethyl-2-methylpyrimidine => 4-Amino-2-methyl-5-(phosphooxymethyl)pyrimidine. ATP + 4-Amino-5-hydroxymethyl-2-methylpyrimidine <=> ADP + 4-Amino-2-methyl-5-(phosphooxymethyl)pyrimidine (R03471, EC 2.7.1.49). Catalysed by hydroxymethylpyrimidine/phosphomethylpyrimidine kinase: CBW24_11795.
- Enzyme N6-(dihydrolipoyl)lysine <=> Enzyme N6-(lipoyl)lysine. Enzyme N6-(dihydrolipoyl)lysine + NAD+ <=> Enzyme N6-(lipoyl)lysine + NADH + H+ (R07618, EC 1.8.1.4). Catalysed by dihydrolipoyl dehydrogenase: CBW24_08370, CBW24_09230, CBW24_13135.
- L-Methionine => S-Adenosyl-L-methionine. Orthophosphate + Diphosphate + S-Adenosyl-L-methionine <=> ATP + L-Methionine + H2O (R00177, EC 2.5.1.6). Catalysed by S-adenosylmethionine synthetase: CBW24_12540.
- Nicotinamide => Nicotinate. Nicotinamide + H2O <=> Nicotinate + Ammonia (R01268, EC 3.5.1.19). Catalysed by nicotinamidase/pyrazinamidase: CBW24_00880.
- Nicotinate => Nicotinate D-ribonucleotide. Nicotinate D-ribonucleotide + Diphosphate + ADP + Orthophosphate <=> Nicotinate + 5-Phospho-alpha-D-ribose 1-diphosphate + ATP + H2O + H+ (R01724, EC 6.3.4.21). Catalysed by nicotinate phosphoribosyltransferase: CBW24_00875.
- Cob(I)alamin => Cobamide coenzyme. ATP + Cob(I)alamin <=> Triphosphate + Cobamide coenzyme (R01492, EC 2.5.1.17). Catalysed by cob(I)alamin adenosyltransferase: CBW24_13775.
- L-Cysteine => [Enzyme]-S-sulfanylcysteine. [Enzyme]-cysteine + L-Cysteine <=> [Enzyme]-S-sulfanylcysteine + L-Alanine (R07460, EC 2.8.1.7). Catalysed by cysteine desulfurase: CBW24_07440.
- THF-polyglutamate <=> THF-polyglutamate. ATP + THF-polyglutamate(n) + L-Glutamate <=> ADP + Orthophosphate + THF-polyglutamate(n+1) (R04241, EC 6.3.2.17). Catalysed by dihydrofolate synthase / folylpolyglutamate synthase: CBW24_14690.

[Other genes on the map]
- CBW24_01870: 2-amino-4-hydroxy-6-hydroxymethyldihydropteridine diphosphokinase [K00950; EC 2.7.6.3]

[Modules complete in this genome]
- Adenine ribonucleotide biosynthesis, IMP => ADP,ATP (M00049)
- Pyrimidine ribonucleotide biosynthesis, UMP => UDP/UTP,CDP/CTP (M00052)
- Glutathione biosynthesis, glutamate => glutathione (M00118)
- Coenzyme A biosynthesis, pantothenate => CoA (M00120)
- Lipoic acid biosynthesis, plants and bacteria, octanoyl-ACP => dihydrolipoyl-E2/H (M00881)
- Molybdenum cofactor biosynthesis, GTP => molybdenum cofactor (M00880)
